A KEGG organism pathway
Organism: Francisella tularensis subsp. tularensis NE061598 (Prokaryotes > Bacteria > other Gammaproteobacteria > Francisella)
The steps and any description are KEGG's general ones. This genome's genes are matched to them by orthology.

## Reaction sequence 1
1) Malonyl-[acyl-carrier protein] => Malonyl-[acp] methyl ester. S-Adenosyl-L-methionine + Malonyl-[acyl-carrier protein] <=> S-Adenosyl-L-homocysteine + Malonyl-[acp] methyl ester (R09543, EC 2.1.1.197). Catalysed by malonyl-CoA O-methyltransferase: NE061598_05360.
2) Malonyl-[acp] methyl ester => 3-Ketoglutaryl-[acp] methyl ester. Malonyl-[acp] methyl ester + Malonyl-[acyl-carrier protein] <=> 3-Ketoglutaryl-[acp] methyl ester + CO2 + Acyl-carrier protein (R10115, EC 2.3.1.179). Catalysed by 3-oxoacyl-[acyl-carrier-protein] synthase II: NE061598_07635.
3) 3-Ketoglutaryl-[acp] methyl ester => 3-Hydroxyglutaryl-[acp] methyl ester. 3-Ketoglutaryl-[acp] methyl ester + NADPH + H+ <=> 3-Hydroxyglutaryl-[acp] methyl ester + NADP+ (R10116, EC 1.1.1.100). Catalysed by 3-oxoacyl-[acyl-carrier protein] reductase: NE061598_05490, NE061598_06615, NE061598_07625.
4) 3-Hydroxyglutaryl-[acp] methyl ester => Enoylglutaryl-[acp] methyl ester. 3-Hydroxyglutaryl-[acp] methyl ester <=> Enoylglutaryl-[acp] methyl ester + H2O (R10117, EC 4.2.1.59). Catalysed by 3-hydroxyacyl-[acyl-carrier-protein] dehydratase: NE061598_08805.
5) Enoylglutaryl-[acp] methyl ester => Glutaryl-[acp] methyl ester. Enoylglutaryl-[acp] methyl ester + NADPH + H+ <=> Glutaryl-[acp] methyl ester + NADP+ (R10118, EC 1.3.1.10). Catalysed by enoyl-[acyl-carrier protein] reductase I: NE061598_04500.
6) Glutaryl-[acp] methyl ester => 3-Ketopimeloyl-[acp] methyl ester. Glutaryl-[acp] methyl ester + Malonyl-[acyl-carrier protein] <=> 3-Ketopimeloyl-[acp] methyl ester + CO2 + Acyl-carrier protein (R10119, EC 2.3.1.179). Catalysed by 3-oxoacyl-[acyl-carrier-protein] synthase II: NE061598_07635.
7) 3-Ketopimeloyl-[acp] methyl ester => 3-Hydroxypimeloyl-[acp] methyl ester. 3-Ketopimeloyl-[acp] methyl ester + NADPH + H+ <=> 3-Hydroxypimeloyl-[acp] methyl ester + NADP+ (R10120, EC 1.1.1.100). Catalysed by 3-oxoacyl-[acyl-carrier protein] reductase: NE061598_05490, NE061598_06615, NE061598_07625.
8) 3-Hydroxypimeloyl-[acp] methyl ester => Enoylpimeloyl-[acp] methyl ester. 3-Hydroxypimeloyl-[acp] methyl ester <=> Enoylpimeloyl-[acp] methyl ester + H2O (R10121, EC 4.2.1.59). Catalysed by 3-hydroxyacyl-[acyl-carrier-protein] dehydratase: NE061598_08805.
9) Enoylpimeloyl-[acp] methyl ester => Pimeloyl-[acyl-carrier protein] methyl ester. Enoylpimeloyl-[acp] methyl ester + NADPH + H+ <=> Pimeloyl-[acyl-carrier protein] methyl ester + NADP+ (R10122, EC 1.3.1.10). Catalysed by enoyl-[acyl-carrier protein] reductase I: NE061598_04500.
10) Pimeloyl-[acyl-carrier protein] methyl ester => Pimeloyl-[acyl-carrier protein]. Pimeloyl-[acyl-carrier protein] methyl ester + H2O <=> Pimeloyl-[acyl-carrier protein] + Methanol (R09725, EC 3.1.1.85). Catalysed by pimeloyl-[acyl-carrier protein] methyl ester esterase: NE061598_05390.

## Reaction sequence 2
1) UMP <=> UDP. ATP + UMP <=> ADP + UDP (R00158, EC 2.7.4.22). Catalysed by uridylate kinase: NE061598_01765.
2) UDP <=> UTP. ATP + UDP <=> ADP + UTP (R00156, EC 2.7.4.6). Catalysed by nucleoside-diphosphate kinase: NE061598_02000.
3) UTP => CTP. ATP + UTP + Ammonia <=> ADP + Orthophosphate + CTP (R00571, EC 6.3.4.2). Catalysed by CTP synthase: NE061598_01995. Alternatively: ATP + UTP + L-Glutamine + H2O <=> ADP + Orthophosphate + CTP + L-Glutamate (R00573, EC 6.3.4.2). Catalysed by CTP synthase: NE061598_01995.
4) CTP <=> CDP. ATP + CDP <=> ADP + CTP (R00570, EC 2.7.4.6). Catalysed by nucleoside-diphosphate kinase: NE061598_02000.

## Reaction sequence 3
1) Pantothenate => D-4'-Phosphopantothenate. ATP + Pantothenate <=> ADP + D-4'-Phosphopantothenate (R03018, EC 2.7.1.33). Catalysed by type III pantothenate kinase: NE061598_00635, NE061598_07725.
2) D-4'-Phosphopantothenate => (R)-4'-Phosphopantothenoyl-L-cysteine. CTP + D-4'-Phosphopantothenate + L-Cysteine <=> CMP + Diphosphate + (R)-4'-Phosphopantothenoyl-L-cysteine (R04231, EC 6.3.2.5). Catalysed by phosphopantothenoylcysteine decarboxylase / phosphopantothenate---cysteine ligase: NE061598_06635.
3) (R)-4'-Phosphopantothenoyl-L-cysteine => Pantetheine 4'-phosphate. (R)-4'-Phosphopantothenoyl-L-cysteine <=> Pantetheine 4'-phosphate + CO2 (R03269, EC 4.1.1.36). Catalysed by phosphopantothenoylcysteine decarboxylase / phosphopantothenate---cysteine ligase: NE061598_06635.
4) Pantetheine 4'-phosphate => Dephospho-CoA. ATP + Pantetheine 4'-phosphate <=> Diphosphate + Dephospho-CoA (R03035, EC 2.7.7.3). Catalysed by pantetheine-phosphate adenylyltransferase: NE061598_03315.
5) Dephospho-CoA => CoA. ATP + Dephospho-CoA <=> ADP + CoA (R00130, EC 2.7.1.24). Catalysed by dephospho-CoA kinase: NE061598_08310.

## Reaction sequence 4
1) Pimeloyl-[acyl-carrier protein] => 8-Amino-7-oxononanoate. Pimeloyl-[acyl-carrier protein] + L-Alanine <=> 8-Amino-7-oxononanoate + Acyl-carrier protein + CO2 (R10124, EC 2.3.1.47). Catalysed by 8-amino-7-oxononanoate synthase: NE061598_05365.
2) New starting compound: Pimeloyl-CoA => 8-Amino-7-oxononanoate. Pimeloyl-CoA + L-Alanine <=> 8-Amino-7-oxononanoate + CoA + CO2 (R03210, EC 2.3.1.47). Catalysed by 8-amino-7-oxononanoate synthase: NE061598_05365.
3) 8-Amino-7-oxononanoate => 7,8-Diaminononanoate. S-Adenosyl-L-methionine + 8-Amino-7-oxononanoate <=> S-Adenosyl-4-methylthio-2-oxobutanoate + 7,8-Diaminononanoate (R03231, EC 2.6.1.62). Catalysed by adenosylmethionine---8-amino-7-oxononanoate aminotransferase: NE061598_05375.
4) 7,8-Diaminononanoate => Dethiobiotin. ATP + 7,8-Diaminononanoate + CO2 <=> ADP + Orthophosphate + Dethiobiotin (R03182, EC 6.3.3.3). Catalysed by dethiobiotin synthetase: NE061598_05355.
5) Dethiobiotin => Biotin. Dethiobiotin + Sulfur donor + 2 S-Adenosyl-L-methionine + 2 e- + 2 H+ <=> Biotin + 2 L-Methionine + 2 5'-Deoxyadenosine (R01078, EC 2.8.1.6). Catalysed by biotin synthase: NE061598_05370.

## Reaction sequence 5
1) IMP => N6-(1,2-Dicarboxyethyl)-AMP. GTP + IMP + L-Aspartate <=> GDP + Orthophosphate + N6-(1,2-Dicarboxyethyl)-AMP (R01135, EC 6.3.4.4). Catalysed by adenylosuccinate synthase: NE061598_01165.
2) N6-(1,2-Dicarboxyethyl)-AMP => AMP. N6-(1,2-Dicarboxyethyl)-AMP <=> Fumarate + AMP (R01083, EC 4.3.2.2). Catalysed by adenylosuccinate lyase: NE061598_00095.
3) AMP => ADP. ATP + AMP <=> 2 ADP (R00127, EC 2.7.4.3). Catalysed by adenylate kinase: NE061598_06705.
4) ADP => ATP. ATP + NDP <=> ADP + Nucleoside triphosphate (R00331, EC 2.7.4.6). Catalysed by nucleoside-diphosphate kinase: NE061598_02000.

## Reaction sequence 6
1) L-Glutamate => gamma-L-Glutamyl-L-cysteine. ATP + L-Glutamate + L-Cysteine <=> ADP + Orthophosphate + gamma-L-Glutamyl-L-cysteine (R00894, EC 6.3.2.2). Catalysed by glutamate---cysteine ligase: NE061598_02030.
2) gamma-L-Glutamyl-L-cysteine => Glutathione. ATP + gamma-L-Glutamyl-L-cysteine + Glycine <=> ADP + Orthophosphate + Glutathione (R00497, EC 6.3.2.3). Catalysed by glutathione synthase: NE061598_05305.

## Reaction sequence 7 (genes listed for only part of it)
1) Octanoyl-[acp] => [Lipoyl-carrier protein E2]-N6-octanoyl-L-lysine. Reaction R12427. No gene is listed for this step.
2) [Lipoyl-carrier protein E2]-N6-octanoyl-L-lysine => Enzyme N6-(dihydrolipoyl)lysine. [Lipoyl-carrier protein E2]-N6-octanoyl-L-lysine + [Fe-S] cluster scaffold protein carrying a [4Fe-4S]2+ cluster + 2 S-Adenosyl-L-methionine + 2 Reduced [2Fe-2S] ferredoxin + 8 H+ <=> Enzyme N6-(dihydrolipoyl)lysine + [Fe-S] cluster scaffold protein + 2 Hydrogen sulfide + 4 Fe2+ + 2 L-Methionine + 2 5'-Deoxyadenosine + 2 Oxidized [2Fe-2S] ferredoxin (R12423, EC 2.8.1.8). Catalysed by lipoyl synthase: NE061598_03740.
3) From the substrate of step 1: Octanoyl-[acp] => [Glycine cleavage system H]-N6-octanoyl-L-lysine. Reaction R12428. No gene is listed for this step.
4) [Glycine cleavage system H]-N6-octanoyl-L-lysine => Dihydrolipoylprotein. [Glycine cleavage system H]-N6-octanoyl-L-lysine + [Fe-S] cluster scaffold protein carrying a [4Fe-4S]2+ cluster + 2 S-Adenosyl-L-methionine + 2 Reduced [2Fe-2S] ferredoxin + 8 H+ <=> Dihydrolipoylprotein + [Fe-S] cluster scaffold protein + 2 Hydrogen sulfide + 4 Fe2+ + 2 L-Methionine + 2 5'-Deoxyadenosine + 2 Oxidized [2Fe-2S] ferredoxin (R12424, EC 2.8.1.8). Catalysed by lipoyl synthase: NE061598_03740.

## Reaction sequence 8 (genes listed for only part of it)
1) L-Glutamate => L-Glutamyl-tRNA(Glu). tRNA(Glu) + L-Glutamate + ATP <=> L-Glutamyl-tRNA(Glu) + Diphosphate + AMP (R05578, EC 6.1.1.17). Catalysed by glutamyl-tRNA synthetase: NE061598_01725.
2) L-Glutamyl-tRNA(Glu) => (S)-4-Amino-5-oxopentanoate. L-Glutamyl-tRNA(Glu) + NADPH + H+ <=> (S)-4-Amino-5-oxopentanoate + tRNA(Glu) + NADP+ (R04109, EC 1.2.1.70). Catalysed by glutamyl-tRNA reductase: NE061598_00945.
3) (S)-4-Amino-5-oxopentanoate => 5-Aminolevulinate. 5-Aminolevulinate <=> (S)-4-Amino-5-oxopentanoate (R02272, EC 5.4.3.8). Catalysed by glutamate-1-semialdehyde 2,1-aminomutase: NE061598_05310.
4) 5-Aminolevulinate => Porphobilinogen. 2 5-Aminolevulinate <=> Porphobilinogen + 2 H2O (R00036, EC 4.2.1.24). Catalysed by porphobilinogen synthase: NE061598_02580.
5) Porphobilinogen => Hydroxymethylbilane. 4 Porphobilinogen + H2O <=> Hydroxymethylbilane + 4 Ammonia (R00084, EC 2.5.1.61). Catalysed by hydroxymethylbilane synthase: NE061598_01475.
6) Hydroxymethylbilane => Uroporphyrinogen III. Hydroxymethylbilane <=> Uroporphyrinogen III + H2O (R03165, EC 4.2.1.75). Catalysed by uroporphyrinogen-III synthase: NE061598_07815.
7) Uroporphyrinogen III => Coproporphyrinogen III. Uroporphyrinogen III <=> Coproporphyrinogen III + 4 CO2 (R03197, EC 4.1.1.37). Catalysed by uroporphyrinogen decarboxylase: NE061598_00265.
8) Coproporphyrinogen III => Protoporphyrinogen IX. Coproporphyrinogen III + Oxygen <=> Protoporphyrinogen IX + 2 CO2 + 2 H2O (R03220, EC 1.3.3.3). Catalysed by coproporphyrinogen III oxidase: NE061598_06105.
9) Protoporphyrinogen IX => Protoporphyrin. Reaction R03222 or R09489 or R12605. No gene is listed for this step.
10) Protoporphyrin => Heme. Protoporphyrin + Fe2+ <=> Heme + 2 H+ (R00310, EC 4.98.1.1). Catalysed by protoporphyrin/coproporphyrin ferrochelatase: NE061598_06560.

## Reaction sequence 9 (genes listed for only part of it)
1) GTP => 2,5-Diamino-6-(5-phospho-D-ribosylamino)pyrimidin-4(3H)-one. GTP + 4 H2O <=> Formate + 2,5-Diamino-6-(5-phospho-D-ribosylamino)pyrimidin-4(3H)-one + 2 Orthophosphate (R00425, EC 3.5.4.25). Catalysed by 3,4-dihydroxy 2-butanone 4-phosphate synthase / GTP cyclohydrolase II: NE061598_09430.
2) 2,5-Diamino-6-(5-phospho-D-ribosylamino)pyrimidin-4(3H)-one => 5-Amino-6-(5'-phosphoribosylamino)uracil. 2,5-Diamino-6-(5-phospho-D-ribosylamino)pyrimidin-4(3H)-one + H2O <=> 5-Amino-6-(5'-phosphoribosylamino)uracil + Ammonia (R03459, EC 3.5.4.26). Catalysed by diaminohydroxyphosphoribosylaminopyrimidine deaminase / 5-amino-6-(5-phosphoribosylamino)uracil reductase: NE061598_09420.
3) 5-Amino-6-(5'-phosphoribosylamino)uracil => 5-Amino-6-(5'-phospho-D-ribitylamino)uracil. 5-Amino-6-(5'-phospho-D-ribitylamino)uracil + NADP+ <=> 5-Amino-6-(5'-phosphoribosylamino)uracil + NADPH + H+ (R03458, EC 1.1.1.193). Catalysed by diaminohydroxyphosphoribosylaminopyrimidine deaminase / 5-amino-6-(5-phosphoribosylamino)uracil reductase: NE061598_09420.
4) 5-Amino-6-(5'-phospho-D-ribitylamino)uracil => 5-Amino-6-(1-D-ribitylamino)uracil. Reaction R07280. No gene is listed for this step.
5) New starting compound: D-Ribulose 5-phosphate => L-3,4-Dihydroxybutan-2-one 4-phosphate. D-Ribulose 5-phosphate <=> L-3,4-Dihydroxybutan-2-one 4-phosphate + Formate (R07281, EC 4.1.99.12). Catalysed by 3,4-dihydroxy 2-butanone 4-phosphate synthase / GTP cyclohydrolase II: NE061598_09430.
6) 5-Amino-6-(1-D-ribitylamino)uracil + L-3,4-Dihydroxybutan-2-one 4-phosphate => 6,7-Dimethyl-8-(D-ribityl)lumazine. 5-Amino-6-(1-D-ribitylamino)uracil + L-3,4-Dihydroxybutan-2-one 4-phosphate <=> 6,7-Dimethyl-8-(D-ribityl)lumazine + 2 H2O + Orthophosphate (R04457, EC 2.5.1.78). Catalysed by 6,7-dimethyl-8-ribityllumazine synthase: NE061598_09435.
7) 6,7-Dimethyl-8-(D-ribityl)lumazine => Riboflavin. 2 6,7-Dimethyl-8-(D-ribityl)lumazine <=> Riboflavin + 5-Amino-6-(1-D-ribitylamino)uracil (R00066, EC 2.5.1.9). Catalysed by riboflavin synthase: NE061598_09425.
8) Riboflavin => FMN. ATP + Riboflavin <=> ADP + FMN (R00549, EC 2.7.1.26). Catalysed by riboflavin kinase / FMN adenylyltransferase: NE061598_05245.
9) FMN => FAD. ATP + FMN <=> Diphosphate + FAD (R00161, EC 2.7.7.2). Catalysed by riboflavin kinase / FMN adenylyltransferase: NE061598_05245.

## Reaction sequence 10 (genes listed for only part of it)
1) Chorismate <=> 4-Hydroxybenzoate. 4-Hydroxybenzoate + Pyruvate <=> Chorismate (R01302, EC 4.1.3.40). Catalysed by chorismate lyase: NE061598_04915.
2) 4-Hydroxybenzoate + all-trans-Polyprenyl diphosphate => 4-Hydroxy-3-polyprenylbenzoate. all-trans-Polyprenyl diphosphate + 4-Hydroxybenzoate <=> 4-Hydroxy-3-polyprenylbenzoate + Diphosphate (R05000, EC 2.5.1.39). Catalysed by 4-hydroxybenzoate polyprenyltransferase: ubiA (NE061598_04910).
3) 4-Hydroxy-3-polyprenylbenzoate => 2-Polyprenylphenol. Reaction R04985. No gene is listed for this step.
4) 2-Polyprenylphenol => 2-Polyprenyl-6-hydroxyphenol. 2-Polyprenylphenol + NADPH + H+ + Oxygen <=> 2-Polyprenyl-6-hydroxyphenol + NADP+ + H2O (R08768, EC 1.14.13.240). Catalysed by 2-polyprenylphenol 6-hydroxylase: NE061598_07050.
5) 2-Polyprenyl-6-hydroxyphenol => 2-Polyprenyl-6-methoxyphenol. 2-Polyprenyl-6-hydroxyphenol + S-Adenosyl-L-methionine <=> 2-Polyprenyl-6-methoxyphenol + S-Adenosyl-L-homocysteine (R08769, EC 2.1.1.222). Catalysed by 2-polyprenyl-6-hydroxyphenyl methylase / 3-demethylubiquinone-9 3-methyltransferase: NE061598_08920.
6) 2-Polyprenyl-6-methoxyphenol => 2-Methoxy-6-all-trans-polyprenyl-1,4-benzoquinol. 2-Polyprenyl-6-methoxyphenol + Oxygen <=> 2-Methoxy-6-all-trans-polyprenyl-1,4-benzoquinol + H2O (R12658, EC 1.14.13.-). Catalysed by 2-octaprenyl-6-methoxyphenol hydroxylase: NE061598_07055.
7) 2-Methoxy-6-all-trans-polyprenyl-1,4-benzoquinol => 5-Methoxy-2-methyl-3-(all-trans-polyprenyl)benzene-1,4-diol. S-Adenosyl-L-methionine + 2-Methoxy-6-all-trans-polyprenyl-1,4-benzoquinol <=> S-Adenosyl-L-homocysteine + 5-Methoxy-2-methyl-3-(all-trans-polyprenyl)benzene-1,4-diol (R09737, EC 2.1.1.201). Catalysed by demethylmenaquinone methyltransferase / 2-methoxy-6-polyprenyl-1,4-benzoquinol methylase: NE061598_09640.
8) 5-Methoxy-2-methyl-3-(all-trans-polyprenyl)benzene-1,4-diol => 3-Demethylubiquinol. 5-Methoxy-2-methyl-3-(all-trans-polyprenyl)benzene-1,4-diol + Reduced acceptor + Oxygen <=> 3-Demethylubiquinol + Acceptor + H2O (R12067, EC 1.14.99.60). Catalysed by 3-demethoxyubiquinol 3-hydroxylase: NE061598_03040.
9) 3-Demethylubiquinol => Ubiquinol. S-Adenosyl-L-methionine + 3-Demethylubiquinol <=> S-Adenosyl-L-homocysteine + Ubiquinol (R12657, EC 2.1.1.64). Catalysed by 2-polyprenyl-6-hydroxyphenyl methylase / 3-demethylubiquinone-9 3-methyltransferase: NE061598_08920.

## Reaction sequence 11 (genes listed for only part of it)
1) GTP => 2,5-Diamino-6-(5-phospho-D-ribosylamino)pyrimidin-4(3H)-one. Reaction R00425 (NE061598_09430), as in step 1 of reaction sequence 9.
2) 2,5-Diamino-6-(5-phospho-D-ribosylamino)pyrimidin-4(3H)-one => Dihydroneopterin phosphate. Reaction R11072. No gene is listed for this step.
3) Dihydroneopterin phosphate => 7,8-Dihydroneopterin. Reaction R04621. No gene is listed for this step.
4) 7,8-Dihydroneopterin => 6-(Hydroxymethyl)-7,8-dihydropterin. 7,8-Dihydroneopterin <=> Glycolaldehyde + 6-(Hydroxymethyl)-7,8-dihydropterin (R03504, EC 4.1.2.25). Catalysed by 7,8-dihydroneopterin aldolase/epimerase/oxygenase: NE061598_05400.
5) 6-(Hydroxymethyl)-7,8-dihydropterin => 6-Hydroxymethyl-7,8-dihydropterin diphosphate. ATP + 6-(Hydroxymethyl)-7,8-dihydropterin <=> AMP + 6-Hydroxymethyl-7,8-dihydropterin diphosphate (R03503, EC 2.7.6.3). Catalysed by 2-amino-4-hydroxy-6-hydroxymethyldihydropteridine diphosphokinase / dihydropteroate synthase: NE061598_05395.
6) From the product of step 4: 6-(Hydroxymethyl)-7,8-dihydropterin => Dihydropteroate. 6-(Hydroxymethyl)-7,8-dihydropterin + 4-Aminobenzoate <=> Dihydropteroate + H2O (R03066, EC 2.5.1.15). Catalysed by 2-amino-4-hydroxy-6-hydroxymethyldihydropteridine diphosphokinase / dihydropteroate synthase: NE061598_05395.
7) From the product of step 5: 6-Hydroxymethyl-7,8-dihydropterin diphosphate => Dihydropteroate. 6-Hydroxymethyl-7,8-dihydropterin diphosphate + 4-Aminobenzoate <=> Diphosphate + Dihydropteroate (R03067, EC 2.5.1.15). Catalysed by 2-amino-4-hydroxy-6-hydroxymethyldihydropteridine diphosphokinase / dihydropteroate synthase: NE061598_05395.
8) Dihydropteroate => Dihydrofolate. ATP + Dihydropteroate + L-Glutamate <=> ADP + Orthophosphate + Dihydrofolate (R02237, EC 6.3.2.12, 6.3.2.17). Catalysed by dihydrofolate synthase / folylpolyglutamate synthase: NE061598_02010.
9) Dihydrofolate <=> Tetrahydrofolate. Tetrahydrofolate + NAD+ <=> Dihydrofolate + NADH + H+ (R00936, EC 1.5.1.3). Catalysed by dihydrofolate reductase: NE061598_01750. Alternatively: Tetrahydrofolate + NADP+ <=> Dihydrofolate + NADPH + H+ (R00939, EC 1.5.1.3). Catalysed by dihydrofolate reductase: NE061598_01750.

## Reaction sequence 12
1) L-Glutamine => Carbamoyl phosphate. 2 ATP + L-Glutamine + HCO3- + H2O <=> 2 ADP + Orthophosphate + L-Glutamate + Carbamoyl phosphate (R00575, EC 6.3.5.5). Catalysed by carbamoyl-phosphate synthase large subunit: carB (NE061598_09370); carbamoyl-phosphate synthase small subunit: NE061598_09365.
2) Carbamoyl phosphate => N-Carbamoyl-L-aspartate. Carbamoyl phosphate + L-Aspartate <=> Orthophosphate + N-Carbamoyl-L-aspartate (R01397, EC 2.1.3.2). Catalysed by aspartate carbamoyltransferase catalytic subunit: NE061598_09375.
3) N-Carbamoyl-L-aspartate => (S)-Dihydroorotate. (S)-Dihydroorotate + H2O <=> N-Carbamoyl-L-aspartate (R01993, EC 3.5.2.3). Catalysed by dihydroorotase: NE061598_09345.
4) (S)-Dihydroorotate => Orotate. (S)-Dihydroorotate + Quinone <=> Orotate + Hydroquinone (R01868, EC 1.3.5.2). Catalysed by dihydroorotate dehydrogenase: NE061598_09275.
5) Orotate + 5-Phospho-alpha-D-ribose 1-diphosphate => Orotidine 5'-phosphate. Orotidine 5'-phosphate + Diphosphate <=> Orotate + 5-Phospho-alpha-D-ribose 1-diphosphate (R01870, EC 2.4.2.10). Catalysed by orotate phosphoribosyltransferase: pyrE (NE061598_02435).
6) Orotidine 5'-phosphate => UMP. Orotidine 5'-phosphate <=> UMP + CO2 (R00965, EC 4.1.1.23). Catalysed by orotidine-5'-phosphate decarboxylase: NE061598_09280.

## Reaction sequence 13 (genes listed for only part of it)
1) L-Aspartate => Iminoaspartate. L-Aspartate + Oxygen <=> Iminoaspartate + Hydrogen peroxide (R00481, EC 1.4.3.16). Catalysed by L-aspartate oxidase: NE061598_08200.
2) Iminoaspartate => Quinolinate. Quinolinate + 2 H2O + Orthophosphate <=> Iminoaspartate + Glycerone phosphate (R04292, EC 2.5.1.72). Catalysed by quinolinate synthase: NE061598_08210.
3) Quinolinate => Nicotinate D-ribonucleotide. Nicotinate D-ribonucleotide + Diphosphate + CO2 <=> Quinolinate + 5-Phospho-alpha-D-ribose 1-diphosphate (R03348, EC 2.4.2.19). Catalysed by nicotinate-nucleotide pyrophosphorylase (carboxylating): NE061598_08205.
4) Nicotinate D-ribonucleotide => Deamino-NAD+. Reaction R03005. No gene is listed for this step.
5) Deamino-NAD+ => NAD+. ATP + Deamino-NAD+ + Ammonia <=> AMP + Diphosphate + NAD+ (R00189, EC 6.3.1.5). Catalysed by NAD+ synthase: NE061598_07270.

## Reaction sequence 14 (genes listed for only part of it)
1) L-Valine <=> 3-Methyl-2-oxobutanoic acid. L-Valine + 2-Oxoglutarate <=> 3-Methyl-2-oxobutanoic acid + L-Glutamate (R01214, EC 2.6.1.42). Catalysed by branched-chain amino acid aminotransferase: NE061598_01430.
2) 3-Methyl-2-oxobutanoic acid => 2-Dehydropantoate. 5,10-Methylenetetrahydrofolate + 3-Methyl-2-oxobutanoic acid + H2O <=> Tetrahydrofolate + 2-Dehydropantoate (R01226, EC 2.1.2.11). Catalysed by 3-methyl-2-oxobutanoate hydroxymethyltransferase: NE061598_07710.
3) 2-Dehydropantoate => (R)-Pantoate. Reaction R02472. No gene is listed for this step.
4) New starting compound: L-Aspartate => beta-Alanine. L-Aspartate <=> beta-Alanine + CO2 (R00489, EC 4.1.1.11). Catalysed by aspartate 1-decarboxylase: NE061598_07720.
5) (R)-Pantoate + beta-Alanine => Pantothenate. ATP + (R)-Pantoate + beta-Alanine <=> AMP + Diphosphate + Pantothenate (R02473, EC 6.3.2.1). Catalysed by pantoate--beta-alanine ligase: NE061598_07715.

## Reaction sequence 15 (genes listed for only part of it)
1) Tetrahydrofolate => 5,10-Methylenetetrahydrofolate. 5,10-Methylenetetrahydrofolate + Glycine + H2O <=> Tetrahydrofolate + L-Serine (R00945, EC 2.1.2.1). Catalysed by glycine hydroxymethyltransferase: glyA (NE061598_07180).
2) 5,10-Methylenetetrahydrofolate <=> 5,10-Methenyltetrahydrofolate. 5,10-Methylenetetrahydrofolate + NADP+ <=> 5,10-Methenyltetrahydrofolate + NADPH (R01220, EC 1.5.1.5). Catalysed by methylenetetrahydrofolate dehydrogenase (NADP+) / methenyltetrahydrofolate cyclohydrolase: NE061598_05125.
3) 5,10-Methenyltetrahydrofolate <=> 10-Formyltetrahydrofolate. 5,10-Methenyltetrahydrofolate + H2O <=> 10-Formyltetrahydrofolate + H+ (R01655, EC 3.5.4.9). Catalysed by methylenetetrahydrofolate dehydrogenase (NADP+) / methenyltetrahydrofolate cyclohydrolase: NE061598_05125.
4) 10-Formyltetrahydrofolate => Tetrahydrofolate. Reaction R00943. No gene is listed for this step.

## Further reactions
Demethylmenaquinol => Menaquinol. Demethylmenaquinol + S-Adenosyl-L-methionine <=> Menaquinol + S-Adenosyl-L-homocysteine (R09736, EC 2.1.1.163). Catalysed by demethylmenaquinone methyltransferase / 2-methoxy-6-polyprenyl-1,4-benzoquinol methylase: NE061598_09640.
Coproporphyrin III => Fe-coproporphyrin III. Fe-coproporphyrin III + 2 H+ <=> Coproporphyrin III + Fe2+ (R11329, EC 4.99.1.9). Catalysed by protoporphyrin/coproporphyrin ferrochelatase: NE061598_06560.
D-Fructose 6-phosphate => D-Mannose 6-phosphate. D-Mannose 6-phosphate <=> D-Fructose 6-phosphate (R00772, EC 5.3.1.8). Catalysed by mannose-6-phosphate isomerase: NE061598_05065.
D-Glucose 1-phosphate => UDP-glucose. UTP + D-Glucose 1-phosphate <=> Diphosphate + UDP-glucose (R00289, EC 2.7.7.9). Catalysed by UTP--glucose-1-phosphate uridylyltransferase: NE061598_04345.
2-Oxo-3-hydroxy-4-phosphobutanoate <=> O-Phospho-4-hydroxy-L-threonine. O-Phospho-4-hydroxy-L-threonine + 2-Oxoglutarate <=> 2-Oxo-3-hydroxy-4-phosphobutanoate + L-Glutamate (R05085, EC 2.6.1.52). Catalysed by phosphoserine aminotransferase: NE061598_03175.
Thiamine => Thiamin diphosphate. ATP + Thiamine <=> AMP + Thiamin diphosphate (R00619, EC 2.7.6.2). Catalysed by thiamine pyrophosphokinase: NE061598_09745.
6-Amino-6-deoxyfutalosine => Dehypoxanthine futalosine. 6-Amino-6-deoxyfutalosine + H2O <=> Dehypoxanthine futalosine + Adenine (R10668, EC 3.2.2.30). Catalysed by adenosylhomocysteine/aminodeoxyfutalosine nucleosidase: NE061598_02215.
8-Amino-7-(carboxyamino)nonanoate => Dethiobiotin. 8-Amino-7-(carboxyamino)nonanoate + ATP <=> Dethiobiotin + ADP + Orthophosphate (R12934, EC 6.3.3.3). Catalysed by dethiobiotin synthetase: NE061598_05355.
D-Ribose 5-phosphate + D-Glyceraldehyde 3-phosphate + L-Glutamine => Pyridoxal phosphate. D-Ribose 5-phosphate + D-Glyceraldehyde 3-phosphate + L-Glutamine <=> Pyridoxal phosphate + L-Glutamate + 3 H2O + Orthophosphate (R10089, EC 4.3.3.6). Catalysed by pyridoxal 5'-phosphate synthase pdxS subunit: NE061598_02865; pyridoxal 5'-phosphate synthase pdxT subunit: NE061598_02870.
Chorismate => 4-Amino-4-deoxychorismate. Chorismate + L-Glutamine <=> 4-Amino-4-deoxychorismate + L-Glutamate (R01716, EC 2.6.1.85). Catalysed by para-aminobenzoate synthetase / 4-amino-4-deoxychorismate lyase: NE061598_05410.
4-Amino-4-deoxychorismate => 4-Aminobenzoate. 4-Amino-4-deoxychorismate <=> 4-Aminobenzoate + Pyruvate (R05553, EC 4.1.3.38). Catalysed by para-aminobenzoate synthetase / 4-amino-4-deoxychorismate lyase: NE061598_05410.
Phylloquinone => Phylloquinol. Phylloquinone + NADH + H+ <=> Phylloquinol + NAD+ (R03816, EC 1.6.5.2). Catalysed by NAD(P)H dehydrogenase (quinone): NE061598_01215.
Heme => Heme O. Heme + H2O + trans,trans-Farnesyl diphosphate <=> Heme O + Diphosphate (R07411, EC 2.5.1.141). Catalysed by heme o synthase: NE061598_01610.
GTP => 7,8-Dihydroneopterin 3'-triphosphate. GTP + H2O <=> 7,8-Dihydroneopterin 3'-triphosphate + Formate (R00424, EC 3.5.4.16). Catalysed by GTP cyclohydrolase IA: folE (NE061598_05455).
Menaquinone => Menaquinol. Menaquinone + H+ + NADH <=> Menaquinol + NAD+ (R02964, EC 1.6.5.2). Catalysed by NAD(P)H dehydrogenase (quinone): NE061598_01215.
NAD+ => NADP+. ATP + NAD+ <=> ADP + NADP+ (R00104, EC 2.7.1.23). Catalysed by NAD+ kinase: NE061598_07985.
Dihydrofolate <=> Folate. Dihydrofolate + NAD+ <=> Folate + NADH + H+ (R02235, EC 1.5.1.3). Catalysed by dihydrofolate reductase: NE061598_01750.
Folate => Tetrahydrofolate. Tetrahydrofolate + 2 NAD+ <=> Folate + 2 NADH + 2 H+ (R00937, EC 1.5.1.3). Catalysed by dihydrofolate reductase: NE061598_01750.
Tetrahydrofolate <=> THF-L-glutamate. ATP + Tetrahydrofolate + L-Glutamate <=> ADP + Orthophosphate + THF-L-glutamate (R00942, EC 6.3.2.17). Catalysed by dihydrofolate synthase / folylpolyglutamate synthase: NE061598_02010.
Folate => Tetrahydrofolate. Tetrahydrofolate + 2 NADP+ <=> Folate + 2 NADPH + 2 H+ (R00940, EC 1.5.1.3). Catalysed by dihydrofolate reductase: NE061598_01750.
Dihydrofolate <=> Folate. Dihydrofolate + NADP+ <=> Folate + NADPH + H+ (R02236, EC 1.5.1.3). Catalysed by dihydrofolate reductase: NE061598_01750.
Enzyme N6-(dihydrolipoyl)lysine <=> Enzyme N6-(lipoyl)lysine. Enzyme N6-(dihydrolipoyl)lysine + NAD+ <=> Enzyme N6-(lipoyl)lysine + NADH + H+ (R07618, EC 1.8.1.4). Catalysed by dihydrolipoyl dehydrogenase: NE061598_08290.
Pyridoxal <=> Pyridoxal phosphate. ATP + Pyridoxal <=> ADP + Pyridoxal phosphate (R00174, EC 2.7.1.35). Catalysed by pyridoxine kinase: NE061598_01625.
L-Methionine => S-Adenosyl-L-methionine. Orthophosphate + Diphosphate + S-Adenosyl-L-methionine <=> ATP + L-Methionine + H2O (R00177, EC 2.5.1.6). Catalysed by S-adenosylmethionine synthetase: NE061598_00850.
Pyridoxine <=> Pyridoxine phosphate. ATP + Pyridoxine <=> ADP + Pyridoxine phosphate (R01909, EC 2.7.1.35). Catalysed by pyridoxine kinase: NE061598_01625.
L-Cysteine => [Enzyme]-S-sulfanylcysteine. [Enzyme]-cysteine + L-Cysteine <=> [Enzyme]-S-sulfanylcysteine + L-Alanine (R07460, EC 2.8.1.7). Catalysed by cysteine desulfurase: NE061598_07095.
7,8-Dihydrobiopterin => Tetrahydrobiopterin. Tetrahydrobiopterin + NADP+ <=> 7,8-Dihydrobiopterin + NADPH + H+ (R11765, EC 1.5.1.3). Catalysed by dihydrofolate reductase: NE061598_01750.
THF-polyglutamate <=> THF-polyglutamate. ATP + THF-polyglutamate(n) + L-Glutamate <=> ADP + Orthophosphate + THF-polyglutamate(n+1) (R04241, EC 6.3.2.17). Catalysed by dihydrofolate synthase / folylpolyglutamate synthase: NE061598_02010.

The pathway described above: Biosynthesis of cofactors - Francisella tularensis subsp. tularensis NE061598
KEGG pathway ftr01240
Class: Pathway map

## Modules complete in this genome
Adenine ribonucleotide biosynthesis, IMP => ADP,ATP (M00049)
Pyrimidine ribonucleotide biosynthesis, UMP => UDP/UTP,CDP/CTP (M00052)
Glutathione biosynthesis, glutamate => glutathione (M00118)
Coenzyme A biosynthesis, pantothenate => CoA (M00120)
Biotin biosynthesis, pimeloyl-ACP/CoA => biotin (M00123)
Pimeloyl-ACP biosynthesis, BioC-BioH pathway, malonyl-ACP => pimeloyl-ACP (M00572)
Lipoic acid biosynthesis, plants and bacteria, octanoyl-ACP => dihydrolipoyl-E2/H (M00881)
Pyridoxal phosphate biosynthesis, R5P + glyceraldehyde-3P + glutamine => pyridoxal-P (M00916)
